A KEGG organism pathway
Organism: Halobaculum rubrum (Prokaryotes > Archaea > Methanobacteriota > Halobaculum)
Derived from the reference map by orthology, which does not show that the pathway is active here.

## Reaction sequence 1
1. UMP <=> UDP. ATP + UMP <=> ADP + UDP (R00158, EC 2.7.4.22). Catalysed by uridylate kinase: pyrH (K6T25_08320).
2. UDP <=> UTP. ATP + UDP <=> ADP + UTP (R00156, EC 2.7.4.6). Catalysed by nucleoside-diphosphate kinase: ndk (K6T25_00140).
3. UTP => CTP. ATP + UTP + Ammonia <=> ADP + Orthophosphate + CTP (R00571, EC 6.3.4.2). Catalysed by CTP synthase: pyrG (K6T25_09535). Alternatively: ATP + UTP + L-Glutamine + H2O <=> ADP + Orthophosphate + CTP + L-Glutamate (R00573, EC 6.3.4.2). Catalysed by CTP synthase: pyrG.
4. CTP <=> CDP. ATP + CDP <=> ADP + CTP (R00570, EC 2.7.4.6). Catalysed by nucleoside-diphosphate kinase: ndk.

## Reaction sequence 2
1. IMP => N6-(1,2-Dicarboxyethyl)-AMP. GTP + IMP + L-Aspartate <=> GDP + Orthophosphate + N6-(1,2-Dicarboxyethyl)-AMP (R01135, EC 6.3.4.4). Catalysed by adenylosuccinate synthase: K6T25_10095.
2. N6-(1,2-Dicarboxyethyl)-AMP => AMP. N6-(1,2-Dicarboxyethyl)-AMP <=> Fumarate + AMP (R01083, EC 4.3.2.2). Catalysed by adenylosuccinate lyase: purB (K6T25_00810).
3. AMP <=> ADP. ATP + AMP <=> 2 ADP (R00127, EC 2.7.4.3). Catalysed by adenylate kinase: K6T25_02485; adenylate kinase: K6T25_12340.
4. ADP <=> ATP. ATP + NDP <=> ADP + Nucleoside triphosphate (R00331, EC 2.7.4.6). Catalysed by nucleoside-diphosphate kinase: ndk.

## Reaction sequence 3
1. ADP => dADP. dADP + Thioredoxin disulfide + H2O <=> Thioredoxin + ADP (R02017, EC 1.17.4.1). Catalysed by ribonucleoside-diphosphate reductase alpha chain: K6T25_09320.
2. dADP <=> dATP. ATP + dADP <=> ADP + dATP (R01137, EC 2.7.4.6). Catalysed by nucleoside-diphosphate kinase: ndk.
3. New starting compound: GDP => dGDP. dGDP + Thioredoxin disulfide + H2O <=> GDP + Thioredoxin (R02019, EC 1.17.4.1). Catalysed by ribonucleoside-diphosphate reductase alpha chain: K6T25_09320.
4. dGDP <=> dGTP. ATP + dGDP <=> ADP + dGTP (R01857, EC 2.7.4.6). Catalysed by nucleoside-diphosphate kinase: ndk.
5. New starting compound: CDP => dCDP. dCDP + Thioredoxin disulfide + H2O <=> Thioredoxin + CDP (R02024, EC 1.17.4.1). Catalysed by ribonucleoside-diphosphate reductase alpha chain: K6T25_09320.
6. dCDP <=> dCTP. ATP + dCDP <=> ADP + dCTP (R02326, EC 2.7.4.6). Catalysed by nucleoside-diphosphate kinase: ndk.
7. New starting compound: UDP <=> dUDP. dUDP + Thioredoxin disulfide + H2O <=> Thioredoxin + UDP (R02018, EC 1.17.4.1). Catalysed by ribonucleoside-diphosphate reductase alpha chain: K6T25_09320.
8. dUDP <=> dUTP. ATP + dUDP <=> ADP + dUTP (R02331, EC 2.7.4.6). Catalysed by nucleoside-diphosphate kinase: ndk.

## Reaction sequence 4
1. UDP <=> dUDP. Reaction R02018 (K6T25_09320), as in step 7 of reaction sequence 3.
2. dUDP <=> dUTP. Reaction R02331 (ndk), as in step 8 of reaction sequence 3.
3. dUTP => dUMP. dUTP + H2O <=> dUMP + Diphosphate (R02100, EC 3.6.1.23). Catalysed by dUTP diphosphatase: K6T25_08130.
4. dUMP => dTMP. dUMP + 5,10-Methylenetetrahydrofolate <=> Dihydrofolate + dTMP (R02101, EC 2.1.1.45). Catalysed by thymidylate synthase: thyA (K6T25_11850).
5. dTMP => dTDP. ATP + dTMP <=> ADP + dTDP (R02094, EC 2.7.4.9). Catalysed by dTMP kinase: tmk (K6T25_09310).
6. dTDP <=> dTTP. ATP + dTDP <=> ADP + dTTP (R02093, EC 2.7.4.6). Catalysed by nucleoside-diphosphate kinase: ndk.

## Reaction sequence 5 (genes listed for only part of it)
1. IMP => Xanthosine 5'-phosphate. IMP + NAD+ + H2O <=> Xanthosine 5'-phosphate + NADH + H+ (R01130, EC 1.1.1.205). Catalysed by IMP dehydrogenase: guaB (K6T25_10725).
2. Xanthosine 5'-phosphate => GMP. ATP + Xanthosine 5'-phosphate + Ammonia <=> AMP + Diphosphate + GMP (R01230, EC 6.3.5.2). Catalysed by GMP synthase (glutamine-hydrolysing): K6T25_04755, K6T25_06090, guaA (K6T25_09530), K6T25_12975, K6T25_13230. Alternatively: ATP + Xanthosine 5'-phosphate + L-Glutamine + H2O <=> AMP + Diphosphate + GMP + L-Glutamate (R01231, EC 6.3.5.2). Catalysed by GMP synthase (glutamine-hydrolysing): K6T25_04755, K6T25_06090, guaA, K6T25_12975, K6T25_13230.
3. GMP <=> GDP. Reaction R00332. No gene is listed for this step.
4. GDP <=> GTP. ATP + GDP <=> ADP + GTP (R00330, EC 2.7.4.6). Catalysed by nucleoside-diphosphate kinase: ndk.

## Further reactions
  IMP => Inosine. IMP + H2O <=> Inosine + Orthophosphate (R01126, EC 3.1.3.5). Catalysed by 5'/3'-nucleotidase: K6T25_07085, surE (K6T25_10420).
  AMP => Adenosine. AMP + H2O <=> Adenosine + Orthophosphate (R00183, EC 3.1.3.5). Catalysed by 5'/3'-nucleotidase: K6T25_07085, surE.
  GMP => Guanosine. GMP + H2O <=> Guanosine + Orthophosphate (R01227, EC 3.1.3.5). Catalysed by 5'/3'-nucleotidase: K6T25_07085, surE.
  Guanosine <=> Guanine. Guanosine + Orthophosphate <=> Guanine + alpha-D-Ribose 1-phosphate (R02147, EC 2.4.2.15). Catalysed by guanosine phosphorylase: K6T25_01285.
  Adenine <=> AMP. AMP + Diphosphate <=> Adenine + 5-Phospho-alpha-D-ribose 1-diphosphate (R00190, EC 2.4.2.7). Catalysed by adenine phosphoribosyltransferase: K6T25_00660, K6T25_03490.
  dGMP => Deoxyguanosine. dGMP + H2O <=> Deoxyguanosine + Orthophosphate (R01968, EC 3.1.3.5). Catalysed by 5'/3'-nucleotidase: K6T25_07085, surE.
  Uracil => UMP. UMP + Diphosphate <=> Uracil + 5-Phospho-alpha-D-ribose 1-diphosphate (R00966, EC 2.4.2.9). Catalysed by uracil phosphoribosyltransferase: upp (K6T25_06595).
  UMP => Uridine. UMP + H2O <=> Uridine + Orthophosphate (R00963, EC 3.1.3.5). Catalysed by 5'/3'-nucleotidase: K6T25_07085, surE.
  Uridine => UMP. ATP + Uridine <=> ADP + UMP (R00964, EC 2.7.1.48). Catalysed by uridine kinase: udk (K6T25_14475).
  Uridine => UMP. GTP + Uridine <=> GDP + UMP (R00968, EC 2.7.1.48). Catalysed by uridine kinase: udk.
  Uridine <=> Uracil. Uridine + Orthophosphate <=> Uracil + alpha-D-Ribose 1-phosphate (R01876, EC 2.4.2.3). Catalysed by uridine phosphorylase: K6T25_12065.
  CMP => Cytidine. CMP + H2O <=> Cytidine + Orthophosphate (R00511, EC 3.1.3.5). Catalysed by 5'/3'-nucleotidase: K6T25_07085, surE.
  Cytidine => CMP. ATP + Cytidine <=> ADP + CMP (R00513, EC 2.7.1.48). Catalysed by uridine kinase: udk.
  CMP <=> CDP. ATP + CMP <=> ADP + CDP (R00512, EC 2.7.4.25). Catalysed by CMP/dCMP kinase: K6T25_09375.
  Cytidine => CMP. GTP + Cytidine <=> GDP + CMP (R00517, EC 2.7.1.48). Catalysed by uridine kinase: udk.
  Cytidine => Uridine. Cytidine + H2O <=> Uridine + Ammonia (R01878, EC 3.5.4.5). Catalysed by cytidine deaminase: cdd (K6T25_13905).
  dUMP => dUDP. ATP + dUMP <=> ADP + dUDP (R02098, EC 2.7.4.9). Catalysed by dTMP kinase: tmk.
  dUMP => Deoxyuridine. dUMP + H2O <=> Deoxyuridine + Orthophosphate (R02102, EC 3.1.3.5). Catalysed by 5'/3'-nucleotidase: K6T25_07085, surE.
  Deoxyuridine => dUMP. ATP + Deoxyuridine <=> ADP + dUMP (R02099, EC 2.7.1.21). Catalysed by thymidine kinase: K6T25_14625.
  dCMP => Deoxycytidine. dCMP + H2O <=> Deoxycytidine + Orthophosphate (R01664, EC 3.1.3.5). Catalysed by 5'/3'-nucleotidase: K6T25_07085, surE.
  dCMP <=> dCDP. ATP + dCMP <=> ADP + dCDP (R01665, EC 2.7.4.25). Catalysed by CMP/dCMP kinase: K6T25_09375.
  Deoxycytidine => Deoxyuridine. Deoxycytidine + H2O <=> Deoxyuridine + Ammonia (R02485, EC 3.5.4.5). Catalysed by cytidine deaminase: cdd.
  dCTP => dUTP. dCTP + H2O <=> dUTP + Ammonia (R02325, EC 3.5.4.13). Catalysed by dCTP deaminase: dcd (K6T25_05090).
  dTMP => Thymidine. dTMP + H2O <=> Thymidine + Orthophosphate (R01569, EC 3.1.3.5). Catalysed by 5'/3'-nucleotidase: K6T25_07085, surE.
  Thymidine => dTMP. ATP + Thymidine <=> ADP + dTMP (R01567, EC 2.7.1.21). Catalysed by thymidine kinase: K6T25_14625.
  Xanthosine 5'-phosphate => Xanthosine. Xanthosine 5'-phosphate + H2O <=> Xanthosine + Orthophosphate (R02719, EC 3.1.3.5). Catalysed by 5'/3'-nucleotidase: K6T25_07085, surE.
  XTP => Xanthosine 5'-phosphate. XTP + H2O <=> Xanthosine 5'-phosphate + Diphosphate (R02720, EC 3.6.1.66). Catalysed by XTP/dITP diphosphohydrolase: K6T25_08150.
  dIDP <=> dITP. ATP + dIDP <=> ADP + dITP (R03530, EC 2.7.4.6). Catalysed by nucleoside-diphosphate kinase: ndk.
  dITP => 2'-Deoxyinosine 5'-phosphate. dITP + H2O <=> 2'-Deoxyinosine 5'-phosphate + Diphosphate (R03531, EC 3.6.1.66). Catalysed by XTP/dITP diphosphohydrolase: K6T25_08150.
  2'-Deoxyinosine 5'-phosphate => Deoxyinosine. 2'-Deoxyinosine 5'-phosphate + H2O <=> Deoxyinosine + Orthophosphate (R12958, EC 3.1.3.5). Catalysed by 5'/3'-nucleotidase: K6T25_07085, surE.
  XTP => XDP. XTP + H2O <=> XDP + Orthophosphate (R12589, EC 3.6.1.73). Catalysed by inosine/xanthosine triphosphatase: yjjX (K6T25_03025).
  ITP => IDP. ITP + H2O <=> IDP + Orthophosphate (R00719, EC 3.6.1.73). Catalysed by inosine/xanthosine triphosphatase: yjjX.
  IDP <=> ITP. ATP + IDP <=> ADP + ITP (R00722, EC 2.7.4.6). Catalysed by nucleoside-diphosphate kinase: ndk.
  dAMP <=> dADP. ATP + dAMP <=> ADP + dADP (R01547, EC 2.7.4.3). Catalysed by adenylate kinase: K6T25_02485; adenylate kinase: K6T25_12340.
  dAMP => Deoxyadenosine. dAMP + H2O <=> Deoxyadenosine + Orthophosphate (R02088, EC 3.1.3.5). Catalysed by 5'/3'-nucleotidase: K6T25_07085, surE.

Name of this pathway: Nucleotide metabolism - Halobaculum rubrum
KEGG pathway hrm01232
Class: Pathway map

## Modules complete in this genome
  Adenine ribonucleotide biosynthesis, IMP => ADP,ATP (M00049)
  Pyrimidine ribonucleotide biosynthesis, UMP => UDP/UTP,CDP/CTP (M00052)
